Path2Models BMID000000142284: Methane metabolism
Organism: Streptomyces cattleya (strain ATCC 35852 / DSM 46488 / JCM 4925 / NBRC 14057 / NRRL 8057)
38 reactions and 100 genes.
The model assigns no subsystems; reactions are grouped by the KEGG pathway of their KEGG reaction, so a group may be only a fragment of its pathway. Arrows are two-way because the pipeline did not curate directions.

- D-fructofuranose 1,6-bisphosphate(4-) ⇌ D-glyceraldehyde 3-phosphate + glycerone phosphate in the intracellular. D-fructose-1,6-bisphosphate D-glyceraldehyde-3-phosphate-lyase (glycerone-phosphate-forming) (EC 4.1.2.13), encoded by SCATT_24430 or SCATT_33160 or SCATT_p12900 or MetaCyc_GJCM_6321_MONOMER or MetaCyc_GJCM_1034_MONOMER or MetaCyc_GJCM_3346_MONOMER.
- H(+) + ADP + glycerone phosphate ⇌ ATP + glycerone in the intracellular. ATP:glycerone phosphotransferase (EC 2.7.1.29), encoded by SCATT_07720 or SCATT_07730 or SCATT_p07930 or SCATT_p07940 or MetaCyc_GJCM_6816_MONOMER or MetaCyc_GJCM_4441_MONOMER.
- H(+) + D-fructofuranose 1,6-bisphosphate(4-) + ADP ⇌ ATP + beta-D-fructofuranose 6-phosphate(2-) in the intracellular. ATP:D-fructose-6-phosphate 1-phosphotransferase (EC 2.7.1.11), encoded by SCATT_03410 or SCATT_12470 or SCATT_42340 or SCATT_39010 or MetaCyc_GJCM_329_MONOMER or MetaCyc_GJCM_1242_MONOMER or MetaCyc_GJCM_4283_MONOMER.
- H2O + D-fructofuranose 1,6-bisphosphate(4-) ⇌ beta-D-fructofuranose 6-phosphate(2-) + phosphate in the intracellular. D-Fructose-1,6-bisphosphate 1-phosphohydrolase (EC 3.1.3.11), encoded by SCATT_39010 or SCATT_03410 or SCATT_12470 or SCATT_42340 or MetaCyc_GJCM_6724_MONOMER or MetaCyc_GJCM_3947_MONOMER.
- 2-oxoglutarate + O-phospho-L-serine ⇌ 3-phospho-hydroxypyruvate + L-glutamate in the intracellular. 3-Phosphoserine:2-oxoglutarate aminotransferase (EC 2.6.1.52), encoded by SCATT_23870 or MetaCyc_GJCM_2415_MONOMER.
- H(+) + NADH(2-) + 3-phospho-hydroxypyruvate ⇌ 3-phospho-D-glycerate + NAD(+) in the intracellular. 3-Phospho-D-glycerate:NAD+ 2-oxidoreductase (EC 1.1.1.95), encoded by SCATT_43270 or SCATT_p01030 or MetaCyc_GJCM_4378_MONOMER.
- 3-phospho-D-glycerate ⇌ 2-phospho-D-glycerate in the intracellular. 2-Phospho-D-glycerate 2,3-phosphomutase (EC 5.4.2.1, 5.4.2.4), encoded by SCATT_13890 or SCATT_16260 or SCATT_18670 or SCATT_24830 or SCATT_54200 or MetaCyc_GJCM_1624_MONOMER or MetaCyc_GJCM_2511_MONOMER or MetaCyc_GJCM_3469_MONOMER.
- H2O + phosphoenolpyruvate ⇌ 2-phospho-D-glycerate in the intracellular. 2-phospho-D-glycerate hydro-lyase (phosphoenolpyruvate-forming) (EC 4.2.1.11), encoded by SCATT_20970 or MetaCyc_GJCM_2122_MONOMER or MetaCyc_GJCM_3283_MONOMER.
- H(+) + 2-phospho-D-glycerate + ADP ⇌ D-glycerate + ATP in the intracellular. ATP:(R)-glycerate 2-phosphotransferase (EC 2.7.1.165, 2.7.1.31), encoded by MetaCyc_GJCM_4891_MONOMER.
- H(+) + NADH(2-) + oxaloacetate ⇌ NAD(+) + (S)-malate in the intracellular. (S)-malate:NAD+ oxidoreductase (EC 1.1.1.299, 1.1.1.37, 1.1.1.38), encoded by SCATT_37030.
- CoA + ATP + (S)-malate ⇌ (S)-malyl-CoA + ADP + phosphate in the intracellular. (S)-Malate:CoA ligase (ADP-forming) (EC 6.2.1.9), no gene assigned.
- acetyl-CoA(4-) + glyoxylate ⇌ (S)-malyl-CoA in the intracellular. (3S)-3-carboxy-3-hydroxypropanoyl-CoA glyoxylate-lyase (acetyl-CoA-forming) (EC 4.1.3.24), encoded by SCATT_43520.
- H2O + formaldehyde + NAD(+) ⇌ 2 H(+) + NADH(2-) + formate in the intracellular. Formaldehyde:NAD+ oxidoreductase (EC 1.2.1.22, 1.2.1.24, 1.2.1.3, 1.2.1.32, 1.2.1.46, 1.5.1.12), encoded by SCATT_02780.
- formate + NAD(+) ⇌ NADH(2-) + CO(2) in the intracellular. Formate:NAD+ oxidoreductase (EC 1.2.1.2), encoded by SCATT_54510 or SCATT_54530 or MetaCyc_GJCM_5502_MONOMER or MetaCyc_GJCM_5503_MONOMER.
- H(+) + oxaloacetate + phosphate ⇌ CO(2) + H2O + phosphoenolpyruvate in the intracellular. phosphate:oxaloacetate carboxy-lyase (adding phosphate;phosphoenolpyruvate-forming) (EC 4.1.1.31), encoded by SCATT_21130 or SCATT_38510.
- H(+) + CO(2) + reduced ferredoxin + acetyl-CoA(4-) ⇌ CoA + oxidized ferredoxin + pyruvate in the intracellular. pyruvate:ferredoxin 2-oxidoreductase (CoA-acetylating) (EC 1.2.7.-, 1.2.7.1), encoded by SCATT_01230 or SCATT_13010 or SCATT_14820 or SCATT_30370 or SCATT_30380 or SCATT_30390 or SCATT_30490 or SCATT_30500 or SCATT_30510 or SCATT_38010 or SCATT_44180 or SCATT_44190 or SCATT_44200 or SCATT_54220 or SCATT_p02490 or SCATT_p02500.
- H2O + pyruvate + ATP ⇌ 2 H(+) + AMP + phosphoenolpyruvate + phosphate in the intracellular. ATP:pyruvate,water phosphotransferase (EC 2.7.9.2), encoded by SCATT_11370 or SCATT_42310.
- formate + NADP(+) ⇌ CO(2) + NADPH in the intracellular. formate:NADP+ oxidoreductase (EC 1.2.1.2, 1.2.1.43), encoded by SCATT_54510 or SCATT_54530 or MetaCyc_GJCM_5502_MONOMER or MetaCyc_GJCM_5503_MONOMER.
- H(+) + NADH(2-) + S-formylglutathionate(1-) ⇌ S-(hydroxymethyl)glutathione(1-) + NAD(+) in the intracellular. S-(hydroxymethyl)glutathione dehydrogenase (EC 1.-.-.-, 1.1.1.284), encoded by SCATT_09170 or SCATT_13950 or SCATT_23550.
- formaldehyde + glutathione ⇌ S-(hydroxymethyl)glutathione(1-) in the intracellular. S-(hydroxymethyl)glutathione synthase (EC 4.4.1.22), no gene assigned.
- H(+) + NADH(2-) + formaldehyde ⇌ methanol + NAD(+) in the intracellular. methanol:NAD+ oxidoreductase (EC 1.1.1.244), encoded by SCATT_02800 or SCATT_40610 or SCATT_47640 or SCATT_p13140.
- hydrogen peroxide + formaldehyde ⇌ methanol + dioxygen in the intracellular. Methanol:oxygen oxidereductase (EC 1.1.3.13), encoded by SCATT_02800 or SCATT_40610 or SCATT_47640 or SCATT_p13140.
- 2 H(+) + 2 ferrocytochrome c + formaldehyde ⇌ methanol + 2 ferricytochrome c in the intracellular. methanol:ferricytochrome-c oxidoreductase (EC 1.1.2.7), encoded by SCATT_02800 or SCATT_40610 or SCATT_47640 or SCATT_p13140.
- H2O + S-formylglutathionate(1-) ⇌ H(+) + formate + glutathione in the intracellular. S-Formylglutathione hydrolase (EC 3.1.2.12), no gene assigned.
- H(+) + F420-0(2-) + GTP + L-glutamate ⇌ H(+) + coenzyme F420-1(3-) + GDP(2-) + phosphate in the intracellular. L-glutamate:coenzyme F420-0 ligase (GDP-forming) (EC 6.3.2.31), encoded by SCATT_20260.
- H(+) + coenzyme F420-1(3-) + GTP + L-glutamate ⇌ H(+) + GDP(2-) + coenzyme gamma-F420-2(4-) + phosphate in the intracellular. L-glutamate:coenzyme F420-1 ligase (GDP-forming) (EC 6.3.2.34), encoded by SCATT_20260.
- H2O + O-phospho-L-serine ⇌ L-serine + phosphate in the intracellular. O-phospho-L-serine phosphohydrolase (EC 3.1.3.2, 3.1.3.26, 3.1.3.3, 3.1.3.8), encoded by SCATT_10010 or SCATT_31630 or MetaCyc_GJCM_1000_MONOMER or MetaCyc_GJCM_5596_MONOMER.
- (6R)-5,10-methylenetetrahydrofolate + H2O + glycine ⇌ L-serine + (6S)-5,6,7,8-tetrahydrofolate in the intracellular. 5,10-Methylenetetrahydrofolate:glycine hydroxymethyltransferase (EC 2.1.2.1), encoded by SCATT_37390 or SCATT_41740 or SCATT_42870 or SCATT_42890 or MetaCyc_GJCM_3786_MONOMER or MetaCyc_GJCM_4222_MONOMER or MetaCyc_GJCM_4338_MONOMER.
- H2O + glycine + 5,10-methylenetetrahydromethanopterin(3-) ⇌ L-serine + 5,6,7,8-tetrahydromethanopterin(3-) in the intracellular. 5,10-methylenetetrahydromethanopterin:glycine hydroxymethyltransferase (EC 2.1.2.-, 2.1.2.1), encoded by SCATT_37390 or SCATT_41740 or SCATT_42870.
- H(+) + acetyl-CoA(4-) + 5,6,7,8-tetrahydromethanopterin(3-) ⇌ CoA + 5-methyl-5,6,7,8-tetrahydromethanopterin + carbon monoxide(1+) in the intracellular. carbon monoxide dehydrogenase/acetyl-CoA synthase (CODH/ACS) (EC 1.2.7.4, 1.2.99.2, 2.1.1.245, 2.3.1.-, 2.3.1.169), encoded by SCATT_47520.
- L-serine + glyoxylate ⇌ glycine + 3-hydroxypyruvate in the intracellular. L-Serine:glyoxylate aminotransferase (EC 2.6.1.45), encoded by SCATT_37390 or SCATT_41740 or SCATT_42870.
- CoA + acetyl phosphate(2-) ⇌ acetyl-CoA(4-) + phosphate in the intracellular. acetyl-CoA:phosphate acetyltransferase (EC 2.3.1.8), encoded by SCATT_42320 or MetaCyc_GJCM_4282_MONOMER.
- diphosphate(3-) + AMP + acetyl-CoA(4-) ⇌ CoA + acetate + ATP in the intracellular. Acetate:CoA ligase (AMP-forming) (EC 6.2.1.1), encoded by SCATT_28630 or SCATT_47620 or MetaCyc_GJCM_2885_MONOMER or MetaCyc_GJCM_4807_MONOMER.
- acetyl phosphate(2-) + ADP ⇌ acetate + ATP in the intracellular. ATP:acetate phosphotransferase (EC 2.7.2.1, 2.7.2.15), encoded by SCATT_42330 or MetaCyc_GJCM_4281_MONOMER.
- (2R)-2-O-phosphonato-3-sulfonatolactate(4-) + H2O ⇌ (R)-3-sulfolactate + phosphate in the intracellular. (R)-2-phospho-3-sulfolactate phosphohydrolase (EC 3.1.3.71), encoded by SCATT_p13890.
- H(+) + GMP(3-) + F420-0(2-) ⇌ 7,8-didemethyl-8-hydroxy-5-deazariboflavin + L-lactyl-2-diphospho-5'-guanosine in the intracellular. (2S)-lactyl-2-diphospho-5'-guanosine:7,8-didemethyl-8-hydroxy-5-deazariboflavin lactylphosphotransferase (EC 2.7.8.28), encoded by SCATT_20250 or MetaCyc_GJCM_2051_MONOMER.
- 3 H(+) + NH4(+) + 7,8-didemethyl-8-hydroxy-5-deazariboflavin + oxalate(2-) + 2 5'-deoxyadenosine + 2 L-methionine zwitterion ⇌ H(+) + 3-(4-hydroxyphenyl)pyruvate + 2 S-adenosyl-L-methionine + H2O + 5-amino-6-(D-ribitylamino)uracil in the intracellular. 4-hydroxyphenylpyruvate:5-amino-6-(D-ribitylamino)uracil 4-hydroxybenzyltransferase (EC 2.5.1.77), encoded by MetaCyc_GJCM_2351_MONOMER or MetaCyc_GJCM_3502_MONOMER.
- H(+) + (2S)-2-phospholactate + GTP ⇌ diphosphate(3-) + L-lactyl-2-diphospho-5'-guanosine in the intracellular. GTP:2-phospho-L-lactate guanylyltransferase (EC 2.7.7.68), encoded by SCATT_43810 or MetaCyc_GJCM_4432_MONOMER.

Genes: SCATT_24430, SCATT_33160, SCATT_p12900, MetaCyc_GJCM_6321_MONOMER, MetaCyc_GJCM_1034_MONOMER, MetaCyc_GJCM_3346_MONOMER, SCATT_20970, MetaCyc_GJCM_2122_MONOMER, MetaCyc_GJCM_3283_MONOMER, SCATT_13890, SCATT_16260, SCATT_18670, SCATT_24830, SCATT_54200, MetaCyc_GJCM_1624_MONOMER, MetaCyc_GJCM_2511_MONOMER, MetaCyc_GJCM_3469_MONOMER, SCATT_03410, SCATT_12470, SCATT_42340, SCATT_39010, MetaCyc_GJCM_329_MONOMER, MetaCyc_GJCM_1242_MONOMER, MetaCyc_GJCM_4283_MONOMER, MetaCyc_GJCM_6724_MONOMER, MetaCyc_GJCM_3947_MONOMER, SCATT_28630, SCATT_47620, MetaCyc_GJCM_2885_MONOMER, MetaCyc_GJCM_4807_MONOMER, SCATT_37030, SCATT_43270, SCATT_p01030, MetaCyc_GJCM_4378_MONOMER, SCATT_23870, MetaCyc_GJCM_2415_MONOMER, SCATT_10010, SCATT_31630, MetaCyc_GJCM_1000_MONOMER, MetaCyc_GJCM_5596_MONOMER, SCATT_37390, SCATT_41740, SCATT_42870, SCATT_42890, MetaCyc_GJCM_3786_MONOMER, MetaCyc_GJCM_4222_MONOMER, MetaCyc_GJCM_4338_MONOMER, SCATT_42320, MetaCyc_GJCM_4282_MONOMER, SCATT_42330, MetaCyc_GJCM_4281_MONOMER, SCATT_07720, SCATT_07730, SCATT_p07930, SCATT_p07940, MetaCyc_GJCM_6816_MONOMER, MetaCyc_GJCM_4441_MONOMER, SCATT_21130, SCATT_38510, SCATT_02780, SCATT_54510, SCATT_54530, MetaCyc_GJCM_5502_MONOMER, MetaCyc_GJCM_5503_MONOMER, SCATT_43520, SCATT_09170, SCATT_13950, SCATT_23550, SCATT_47520, SCATT_p13890, SCATT_20250, MetaCyc_GJCM_2051_MONOMER, SCATT_43810, MetaCyc_GJCM_4432_MONOMER, SCATT_20260, SCATT_02800, SCATT_40610, SCATT_47640, SCATT_p13140, SCATT_01230, SCATT_13010, SCATT_14820, SCATT_30370, SCATT_30380, SCATT_30390, SCATT_30490, SCATT_30500, SCATT_30510, SCATT_38010, SCATT_44180, SCATT_44190, SCATT_44200, SCATT_54220, SCATT_p02490, SCATT_p02500, SCATT_11370, SCATT_42310, MetaCyc_GJCM_2351_MONOMER, MetaCyc_GJCM_3502_MONOMER, MetaCyc_GJCM_4891_MONOMER